# Aminoacyl-tRNA biosynthesis - Rickettsia sp. 2024-CO-Wats
KEGG pathway riz00970
Organism: Rickettsia sp. 2024-CO-Wats (Prokaryotes > Bacteria > Alphaproteobacteria > Rickettsia)
Derived from the reference map by orthology, which does not show that the pathway is active here.
Only part of this genome's gene assignments is listed here.
Class: Genetic Information Processing > Translation

## Reactions
  L-Tyrosine => L-Tyrosyl-tRNA(Tyr). ATP + L-Tyrosine + tRNA(Tyr) <=> AMP + Diphosphate + L-Tyrosyl-tRNA(Tyr) (R02918, EC 6.1.1.1). Catalysed by tyrosyl-tRNA synthetase: tyrS (ACE5D9_02540).
  L-Arginine => L-Arginyl-tRNA(Arg). ATP + L-Arginine + tRNA(Arg) <=> AMP + Diphosphate + L-Arginyl-tRNA(Arg) (R03646, EC 6.1.1.19). Catalysed by arginyl-tRNA synthetase: argS (ACE5D9_05915).
  L-Asparaginyl-tRNA(Asn) => L-Aspartyl-tRNA(Asn). L-Asparaginyl-tRNA(Asn) + L-Glutamate + Orthophosphate + ADP <=> L-Aspartyl-tRNA(Asn) + L-Glutamine + ATP + H2O (R04212, EC 6.3.5.6). Catalysed by aspartyl-tRNA(Asn)/glutamyl-tRNA(Gln) amidotransferase subunit B: gatB (ACE5D9_06455); aspartyl-tRNA(Asn)/glutamyl-tRNA(Gln) amidotransferase subunit C: gatC (ACE5D9_06465).
  Glutaminyl-tRNA => L-Glutamyl-tRNA(Gln). Glutaminyl-tRNA + L-Glutamate + Orthophosphate + ADP <=> L-Glutamyl-tRNA(Gln) + L-Glutamine + ATP + H2O (R03905, EC 6.3.5.7). Catalysed by aspartyl-tRNA(Asn)/glutamyl-tRNA(Gln) amidotransferase subunit B: gatB; aspartyl-tRNA(Asn)/glutamyl-tRNA(Gln) amidotransferase subunit C: gatC.
  L-Lysine => L-Lysyl-tRNA. ATP + L-Lysine + tRNA(Lys) <=> AMP + Diphosphate + L-Lysyl-tRNA (R03658, EC 6.1.1.6). Catalysed by lysyl-tRNA synthetase, class I: ACE5D9_00825.
  L-Methionyl-tRNA + 10-Formyltetrahydrofolate <=> Tetrahydrofolate + N-Formylmethionyl-tRNA (R03940, EC 2.1.2.9). Catalysed by methionyl-tRNA formyltransferase: fmt (ACE5D9_06825).
  L-Phenylalanine => L-Phenylalanyl-tRNA(Phe). ATP + L-Phenylalanine + tRNA(Phe) <=> AMP + Diphosphate + L-Phenylalanyl-tRNA(Phe) (R03660, EC 6.1.1.20). Catalysed by phenylalanyl-tRNA synthetase beta chain: pheT (ACE5D9_01185).
  L-Proline => L-Prolyl-tRNA(Pro). ATP + L-Proline + tRNA(Pro) <=> AMP + Diphosphate + L-Prolyl-tRNA(Pro) (R03661, EC 6.1.1.15). Catalysed by prolyl-tRNA synthetase: proS (ACE5D9_00940).
  L-Serine => L-Seryl-tRNA(Ser). ATP + L-Serine + tRNA(Ser) <=> AMP + Diphosphate + L-Seryl-tRNA(Ser) (R03662, EC 6.1.1.11). Catalysed by seryl-tRNA synthetase: serS (ACE5D9_04475).
  L-Tryptophan => L-Tryptophanyl-tRNA(Trp). ATP + L-Tryptophan + tRNA(Trp) <=> AMP + Diphosphate + L-Tryptophanyl-tRNA(Trp) (R03664, EC 6.1.1.2). Catalysed by tryptophanyl-tRNA synthetase: trpS (ACE5D9_02210).
  L-Glutamate => L-Glutamyl-tRNA(Glu). tRNA(Glu) + L-Glutamate + ATP <=> L-Glutamyl-tRNA(Glu) + Diphosphate + AMP (R05578, EC 6.1.1.17). Catalysed by glutamyl-tRNA synthetase: gltX (ACE5D9_00495), gltX (ACE5D9_03210).
  L-Serine => L-Seryl-tRNA(Sec). ATP + L-Serine + tRNA(Sec) <=> AMP + Diphosphate + L-Seryl-tRNA(Sec) (R08218, EC 6.1.1.11). Catalysed by seryl-tRNA synthetase: serS.

## Other genes on the map
  ACE5D9_02275: tRNA-Arg [K14219]
  ACE5D9_04920: tRNA-Arg [K14219]
